Serinicoccus-marinus (paromita98/RECONSTRUCTION-OF-GENOME-SCALE-METABOLIC-MODEL): UDP-N-acetyl-D-galactosamine biosynthesis II
Organism: Serinicoccus marinus
13 reactions and 3 genes.

reaction | equation | compartment | EC | gene rule | PMID
rxn00216_c0: ATP:D-glucose 6-phosphotransferase | D-Glucose + ATP -> H+ + ADP + D-glucose-6-phosphate | cytosol | 2.7.1.1, 2.7.1.2 | - | -
rxn00558_c0: D-glucose-6-phosphate aldose-ketose-isomerase | D-glucose-6-phosphate <-> D-fructose-6-phosphate | cytosol | 5.3.1.9 | - | -
rxn02380_c0: beta-D-Glucose 6-phosphate ketol-isomerase | beta-D-Glucose 6-phosphate <-> D-fructose-6-phosphate | cytosol | 5.3.1.9 | - | -
rxn01977_c0: alpha-D-Glucose 6-phosphate ketol-isomerase | D-glucose-6-phosphate <-> beta-D-Glucose 6-phosphate | cytosol | 5.3.1.9 | - | -
rxn00552_c0: D-glucosamine-6-phosphate aminohydrolase (ketol isomerizing) | H2O + D-Glucosamine phosphate -> NH3 + D-fructose-6-phosphate | cytosol | 3.5.99.6, 5.3.1.10 | NZ_CP043808_1_1385839_1386564 | -
rxn01169_c0: ATP:beta-D-glucose 6-phosphotransferase | beta-D-Glucose + ATP -> H+ + ADP + beta-D-Glucose 6-phosphate | cytosol | 2.7.1.1, 2.7.1.2 | - | -
rxn01483_c0: Acetyl-CoA:D-glucosamine-6-phosphate N-acetyltransferase | Acetyl-CoA + D-Glucosamine phosphate -> H+ + CoA + N-Acetyl-D-glucosamine 6-phosphate | cytosol | 2.3.1.4 | - | -
rxn01505_c0: N-Acetyl-D-glucosamine 1-phosphate 1,6-phosphomutase | N-Acetyl-D-glucosamine 6-phosphate <-> N-Acetyl-D-glucosamine1-phosphate | cytosol | 5.4.2.3, 2.7.5.2 | - | -
rxn00293_c0: UTP:N-acetyl-alpha-D-glucosamine-1-phosphate uridylyltransferase | UTP + N-Acetyl-D-glucosamine1-phosphate <-> PPi + UDP-N-acetylglucosamine | cytosol | 2.7.7.23 | NZ_CP043808_1_541691_543046 | -
rxn00295_c0: UDP-N-acetyl-D-glucosamine 4-epimerase | UDP-N-acetylglucosamine <-> UDP-N-acetyl-D-galactosamine | cytosol | 5.1.3.7 | NZ_CP043808_1_221181_220174 | -
rxn15061_c0: D-glucosamine-6-phosphate aminohydrolase (ketol isomerizing) | H2O + D-Glucosamine phosphate -> NH3 + 6-O-phosphonato-beta-D-fructofuranose | cytosol | 3.5.99.6, 5.3.1.10 | NZ_CP043808_1_1385839_1386564 | -
rxn15364_c0: alpha-D-Glucose 6-phosphate ketol-isomerase | 6-O-phosphonato-alpha-D-glucopyranose <-> 6-O-phosphonato-beta-D-fructofuranose | cytosol | 5.3.1.9 | - | -
rxn15249_c0: ATP:alpha-D-glucose 6-phosphotransferase | ATP + ALPHA-D-GLUCOSE -> H+ + ADP + 6-O-phosphonato-alpha-D-glucopyranose | cytosol | 2.7.1.1, 2.7.1.2 | - | -

Genes: NZ_CP043808_1_541691_543046, NZ_CP043808_1_221181_220174, NZ_CP043808_1_1385839_1386564